UTP and CTP dephosphorylation I in an organism or community that the file does not name
Subsystem of ccme_p (ZOROLOLO/Chroococcidiopsis_GEM), a genome-scale metabolic model of an organism or community that the file does not name. It holds 32 reactions and 14 genes.

1. ATP phosphohydrolase (protein-secreting) (rxn00062_c0), EC 7.1.2.2
   H2O + ATP -> Phosphate + H+ + ADP  (cytosol)
   Genes: NZ_CP083761_1_2578 or NZ_CP083761_1_113 or NZ_CP083761_1_1180 or NZ_CP083761_1_1711 or NZ_CP083761_1_3584 or NZ_CP083761_1_4726 or NZ_CP083761_1_5313 or NZ_CP083761_1_59 or NZ_CP083761_1_970

2. UTP phosphohydrolase (rxn00120_c0), EC 3.6.1.15
   H2O + UTP -> Phosphate + H+ + UDP  (cytosol)

3. Adenosine 5'-monophosphate phosphohydrolase (rxn00132_c0), EC 3.1.3.5
   H2O + AMP -> Phosphate + Adenosine  (cytosol)
   Genes: NZ_CP083761_1_133 or NZ_CP083761_1_5037

4. GTP phosphohydrolase (vesicle-releasing) (rxn00241_c0), EC 3.6.1.15
   H2O + GTP -> Phosphate + H+ + GDP  (cytosol)

5. Cytidine-5'-monophosphate phosphohydrolase (rxn00363_c0), EC 3.1.3.5
   H2O + CMP -> Phosphate + Cytidine  (cytosol)
   Genes: NZ_CP083761_1_133 or NZ_CP083761_1_5037

6. UTP:ammonia ligase(ADP-forming) (rxn00410_c0), EC 6.3.4.2
   NH3 + ATP + UTP -> Phosphate + 2 H+ + ADP + CTP  (cytosol)
   Genes: NZ_CP083761_1_2385

7. CTP phosphohydrolase (rxn00408_c0), EC 3.6.1.15
   H2O + CTP -> Phosphate + H+ + CDP  (cytosol)

8. UTP:L-glutamine amido-ligase (ADP-forming) (rxn00412_c0), EC 6.3.4.2
   H2O + ATP + UTP + L-Glutamine -> Phosphate + 2 H+ + ADP + L-Glutamate + CTP  (cytosol)
   Genes: NZ_CP083761_1_2385

9. Thiamin diphosphate phosphohydrolase (rxn00436_c0), EC 3.6.1.15
   H2O + TPP -> Phosphate + 2 H+ + Thiamine phosphate  (cytosol)

10. ITP phosphohydrolase (rxn00513_c0), EC 3.6.1.15
   H2O + ITP -> Phosphate + H+ + IDP  (cytosol)

11. Uridine 5'-monophosphate phosphohydrolase (rxn00708_c0), EC 3.1.3.5
   H2O + UMP -> Phosphate + Uridine  (cytosol)
   Genes: NZ_CP083761_1_133 or NZ_CP083761_1_5037

12. Inosine 5'-monophosphate phosphohydrolase (rxn00831_c0), EC 3.1.3.5
   H2O + IMP -> Phosphate + Inosine  (cytosol)
   Genes: NZ_CP083761_1_133 or NZ_CP083761_1_5037

13. Guanosine 5'-monophosphate phosphohydrolase (rxn00913_c0), EC 3.1.3.5
   H2O + GMP -> Phosphate + Guanosine  (cytosol)
   Genes: NZ_CP083761_1_133 or NZ_CP083761_1_5037

14. Thymidylate 5'-phosphohydrolase (rxn01145_c0), EC 3.1.3.5
   H2O + dTMP -> Phosphate + Thymidine  (cytosol)
   Genes: NZ_CP083761_1_133 or NZ_CP083761_1_5037

15. 2'-Deoxyguanosine 5'-monophosphate phosphohydrolase (rxn01445_c0), EC 3.1.3.5
   H2O + dGMP -> Phosphate + Deoxyguanosine  (cytosol)
   Genes: NZ_CP083761_1_133 or NZ_CP083761_1_5037

16. 2'-Deoxyadenosine 5'-monophosphate phosphohydrolase (rxn01507_c0), EC 3.1.3.5
   H2O + dAMP -> Phosphate + Deoxyadenosine  (cytosol)
   Genes: NZ_CP083761_1_133 or NZ_CP083761_1_5037

17. 2'-Deoxyuridine 5'-monophosphate phosphohydrolase (rxn01521_c0), EC 3.1.3.5
   H2O + dUMP -> Phosphate + Deoxyuridine  (cytosol)
   Genes: NZ_CP083761_1_133 or NZ_CP083761_1_5037

18. NTP phosphohydrolase (rxn01666_c0), EC 3.6.1.15
   H2O + NTP -> Phosphate + H+ + NDP  (cytosol)

19. Nicotinamide ribonucleotide phosphohydrolase (rxn01670_c0), EC 3.1.3.5
   H2O + Nicotinamide ribonucleotide -> Phosphate + N-Ribosylnicotinamide  (cytosol)
   Genes: NZ_CP083761_1_133 or NZ_CP083761_1_5037

20. dUTP nucleotidohydrolase (rxn01677_c0), EC 3.6.1.15
   H2O + dUTP -> Phosphate + H+ + dUDP  (cytosol)

21. Xanthosine 5'-phosphate phosphohydrolase (rxn01961_c0), EC 3.1.3.5
   H2O + XMP -> Phosphate + Xanthosine  (cytosol)
   Genes: NZ_CP083761_1_133 or NZ_CP083761_1_5037

22. Nicotinate D-ribonucleotide phosphohydrolase (rxn02400_c0), EC 3.1.3.5
   H2O + Nicotinate ribonucleotide -> Phosphate + Nicotinate D-ribonucleoside  (cytosol)
   Genes: NZ_CP083761_1_133 or NZ_CP083761_1_5037

23. 5'-ribonucleotide phosphohydrolase (rxn05050_c0), EC 3.1.3.5
   H2O + 5'-Ribonucleotide -> Phosphate + H+ + Ribonucleoside  (cytosol)
   Genes: NZ_CP083761_1_133 or NZ_CP083761_1_5037

24. 5'-nucleotidase (dIMP) (rxn09010_c0), EC 3.1.3.5
   H2O + dIMP -> Phosphate + Deoxyinosine  (cytosol)
   Genes: NZ_CP083761_1_133 or NZ_CP083761_1_5037

25. nucleoside-triphosphatase (dITP) (rxn09011_c0), EC 3.6.1.15
   H2O + dITP -> Phosphate + H+ + dIDP  (cytosol)

26. nucleoside-triphosphatase (XTP) (rxn09012_c0), EC 3.6.1.15
   H2O + XTP -> Phosphate + H+ + XDP  (cytosol)

27. nucleoside triphosphate phosphohydrolase (rxn09516_c0), EC 3.6.1.15
   H2O + dGTP -> Phosphate + H+ + dGDP  (cytosol)

28. nucleoside triphosphate phosphohydrolase (rxn10583_c0), EC 3.6.1.15
   H2O + dATP -> Phosphate + H+ + dADP  (cytosol)

29. nucleoside triphosphate phosphohydrolase (rxn10584_c0), EC 3.6.1.15
   H2O + dCTP -> Phosphate + H+ + dCDP  (cytosol)

30. dCDP nucleotidohydrolase (rxn01221_c0), EC 3.6.1.9, 3.6.1.12, 3.6.1.65
   H2O + dCDP -> Phosphate + 2 H+ + dCMP  (cytosol)
   Genes: NZ_CP083761_1_2041 or NZ_CP083761_1_5256

31. 2'-Deoxycytidine 5'-monophosphate phosphohydrolase (rxn01218_c0), EC 3.1.3.5
   H2O + dCMP -> Phosphate + Deoxycytidine  (cytosol)
   Genes: NZ_CP083761_1_133 or NZ_CP083761_1_5037

32. NUCLEOSIDE-TRIPHOSPHATASE-RXN (rxn38189_c0), EC 3.6.1.15
   H2O + TTP -> Phosphate + H+ + dTDP  (cytosol)